Exchange and demand reactions in an organism or community that the file does not name
Subsystem of GCF_022693525.1 (pascalaldo/bigg_models_data), a genome-scale metabolic model of an organism or community that the file does not name. It holds 5 reactions.

Boundary reactions, extracellular space, both ways: 5-Dehydro-D-gluconate; Myo-Inositol.

Boundary reactions, cytosol, leaves the system: 5-Methylthio-5-deoxy-D-ribulose 1-phosphate; 4-Hydroxy-benzyl alcohol; Siroheme.